649756.0 (lanl/friendlyNets): Pentose and glucuronate interconversions
Organism: Anaerostipes hadrus
7 reactions and 11 genes.
The model file names no subsystems; reactions are grouped by the subsystem or pathway that their identifiers have in BiGG, VMH, KEGG or MetaCyc, so a group may be only a fragment of its pathway.

- D-Lyxulose + ATP -> D-Xylulose5-phosphate + ADP + H+ in the cytosol. ATP:D-xylulose 5-phosphotransferase (EC 2.7.1.17), encoded by CBL39643.1 or CBL39367.1 or CBL37631.1.
- L-ribulose-5-phosphate <-> D-Xylulose5-phosphate in the cytosol. L-ribulose-5-phosphate 4-epimerase (EC 5.1.3.4), encoded by CBL37953.1 or CBL39064.1 or CBL39649.1 or CBL38923.1.
- D-Ribulose + ATP -> ADP + H+ + D-Ribulose5-phosphate in the cytosol. ATP:D-ribulose 5-phosphotransferase (EC 2.7.1.16, 2.7.1.47), encoded by CBL37952.1.
- L-Lyxitol + NADP <-> NADPH + H+ + L-Arabinose in the cytosol. L-Arabitol:NADP+ 1-oxidoreductase (EC 1.1.1.21), encoded by CBL39667.1.
- L-Arabinose <-> L-Ribulose in the cytosol. L-Arabinose aldose-ketose-isomerase (EC 5.3.1.4), encoded by CBL37951.1.
- ATP + L-Ribulose -> ADP + H+ + L-ribulose-5-phosphate in the cytosol. ATP:L-ribulose 5-phosphotransferase (EC 2.7.1.16), encoded by CBL37952.1.
- L-ribulose-5-phosphate <-> L-Xylulose 5-phosphate in the cytosol. L-ribulose-5-phosphate 3-epimerase (EC 5.-.-.-, 5.1.3.1, 5.1.3.22), encoded by CBL39647.1.